Reactions with no subsystem in Serratia marcescens LCT SM213
Subsystem of AGORA2 Serratia marcescens LCT SM213, a genome-scale metabolic model of Serratia marcescens LCT SM213, version 2.01. It holds 23 reactions and 7 genes.

- ADP [cytosol] + 4 H+ [periplasm] + phosphate [cytosol] → ATP [cytosol] + H2O [cytosol] + 3 H+ [cytosol]. ATP synthase (four protons for one ATP), periplasmatic, no gene assigned.
- 2 H+ [cytosol] + 0.5 O2 [cytosol] + Ubiquinol-8 [cytosol] → H2O [cytosol] + 2 H+ [periplasm] + Ubiquinone-8 [cytosol]. cytochrome oxidase bd (ubiquinol-8: 2 protons), periplasmatic, no gene assigned.
- Formate [cytosol] + 3 H+ [cytosol] + Ubiquinone-8 [cytosol] → CO2 [cytosol] + 2 H+ [periplasm] + Ubiquinol-8 [cytosol]. formate dehydrogenase (quinone-8: 2 protons), periplasmatic, no gene assigned.
- Reduced FMN + Isethionic acid + O2 → FMN + glycolaldehyde + H2O + H+ + Sulfite in the cytosol. FMNH2-dependent monooxygenase (EC 1.14.14.5), encoded by UUS_RS0109715 or UUS_RS0102630.
- Reduced FMN + methanesulfonate + O2 → formaldehyde + FMN + H2O + H+ + Sulfite in the cytosol. FMNH2-dependent monooxygenase (methanesulfonate) (EC 1.14.14.34, 1.14.14.5, 1.14.14.), encoded by UUS_RS0102630 or UUS_RS0109715.
- ethanesulfonate + Reduced FMN + O2 → Acetaldehyde + FMN + H2O + H+ + Sulfite in the cytosol. FMNH2-dependent monooxygenase (ethanesulfonate), encoded by UUS_RS0109715 or UUS_RS0102630.
- butanesulfonate + Reduced FMN + O2 → Butanal + FMN + H2O + H+ + Sulfite in the cytosol. FMNH2-dependent monooxygenase (butanesulfonate) (EC 1.14.14.5), encoded by UUS_RS0102630 or UUS_RS0109715.
- Reduced FMN + hexanesulfonate + O2 → FMN + H2O + H+ + hexanal + Sulfite in the cytosol. FMN-dependent monooxygenase (hexanesulfonate), encoded by UUS_RS0102630 or UUS_RS0109715.
- Reduced FMN + O2 + sulfoacetate → FMN + glyoxylate + H2O + H+ + Sulfite in the cytosol. FMNH2-dependent monooxygenase (sulfoacetate), encoded by UUS_RS0102630 or UUS_RS0109715.
- Reduced ferredoxin + NADP+ → Oxidized ferredoxin + H+ + NADPH in the cytosol. frdo (EC 1.18.1.2), encoded by UUS_RS0118675.
- Hydrogen [cytosol] + 2 H+ [cytosol] + Ubiquinone-8 [cytosol] → 2 H+ [periplasm] + Ubiquinol-8 [cytosol]. hydrogenase (ubiquinone-8: 2 protons), periplasmatic, no gene assigned.
- H+ + NADH + Ubiquinone-8 → NAD+ + Ubiquinol-8 in the cytosol. NADH dehydrogenase (ubiquinone-8 ) (EC 1.6.5.3), encoded by UUS_RS0100355 or UUS_RS0108905.
- 4.5 H+ [cytosol] + NADH [cytosol] + Ubiquinone-8 [cytosol] → 3.5 H+ [periplasm] + NAD+ [cytosol] + Ubiquinol-8 [cytosol]. NADH dehydrogenase (ubiquinone-8 & 3.5 protons), periplasmatic, no gene assigned.
- 2 H+ [cytosol] + Nitrate [cytosol] + Ubiquinol-8 [cytosol] → H2O [cytosol] + 2 H+ [periplasm] + Nitrite [cytosol] + Ubiquinone-8 [cytosol]. Nitrate reductase (Ubiquinol-8), periplasmatic, no gene assigned.
- 5 H+ + 3 NADH + Nitrite → 2 H2O + 3 NAD+ + Ammonium in the cytosol. nitrite Reductase (NADH) (EC 1.7.1.15), encoded by unknown gene and UUS_RS0123050 and UUS_RS0123055.
- 5 H+ + 3 NADPH + Nitrite → 2 H2O + 3 NADP+ + Ammonium in the cytosol. Nitrite reductase (NADP) (EC 1.7.1.4), encoded by UUS_RS0123050 or UUS_RS0123055.
- 2 H+ [cytosol] + Menaquinol 8 [cytosol] + 0.5 O2 [cytosol] → H2O [cytosol] + 2 H+ [periplasm] + Menaquinone 8 [cytosol]. cytochrome oxidase bd (menaquinol-8: 2 protons), periplasmatic, no gene assigned.
- H+ + Menaquinone 8 + NADH → Menaquinol 8 + NAD+ in the cytosol. NADH dehydrogenase (menaquinone-8 & 0 protons) (EC 1.6.5.3), encoded by UUS_RS0108905 or UUS_RS0100355.
- 2 H+ [cytosol] + Menaquinol 8 [cytosol] + Nitrate [cytosol] → H2O [cytosol] + 2 H+ [periplasm] + Menaquinone 8 [cytosol] + Nitrite [cytosol]. Nitrate reductase (Menaquinol-8), periplasmatic, no gene assigned.
- 0.0079397 10-Formyltetrahydrofolate + 0.0079397 2-Demethylmenaquinone 8 + 0.0079397 5-Methyltetrahydrofolate + 0.0079397 acyl carrier protein + 0.0018061 Peptidoglycan polymer (n subunits) + 0.0079397 Adenosylcobalamin + 0.26756 L-alanine + 0.0079397 S-Adenosyl-L-methionine + 0.1934 L-arginine + 0.14833 L-asparagine + 0.14833 L-aspartate + 41.2914 ATP + 0.0079397 calcium(2+) + 0.0079397 Chloride + 0.0085871 cardiolipin (tetraoctadecanoyl, n-C18:0) + 0.0085871 cardiolipin (14-methyl-hexadecanoyl, anteiso-C17) + 0.0085871 cardiolipin (15-methyl-hexadecanoyl, iso-C17) + 0.0079397 CoA + 0.0079397 Co2+ + 0.025039 core oligosaccharide lipid A + 0.026124 CTP + 0.0079397 Cu2+ + 0.056954 L-cysteine + 0.010721 dATP + 0.016149 dCTP + 0.016149 dGTP + DNA replication + 0.010721 dTTP + 0.0079397 FAD + 0.0079397 Fe2+ + 0.0079397 Fe3+ + 0.261 L-glutamine + 0.261 L-glutamate + 0.40933 Glycine + 0.0079397 Reduced glutathione + 0.042403 GTP + 41.257 H+ + 0.081948 L-histidine + 0.27043 L-isoleucine + 0.0079397 potassium + 0.02504 KDO(2)-lipid IV(A) with laurate + 0.34746 L-leucine + 0.3237 L-lysine + 0.1135 L-methionine + 0.0079397 magnesium + 0.0079397 Mn2+ + 0.0079397 Menaquinone 8 + 0.0079397 NAD+ + 0.0079397 NADP+ + 0.0085871 phosphatidylethanolamine (dioctadecanoyl, n-C18:0) + 0.0085871 Phosphatidylethanolamine (14-methyl-hexadecanoyl, anteiso-C17) + 0.0085871 Phosphatidylethanolamine (15-methyl-hexadecanoyl, iso-C17) + 0.0085871 Phosphatidylglycerol (dioctadecanoyl, n-C18:0) + 0.0085871 Phosphatidylglycerol (14-methyl-hexadecanoyl, anteiso-C17) + 0.0085871 Phosphatidylglycerol (15-methyl-hexadecanoyl, iso-C17) + 0.17619 L-phenylalanine + 0.0079397 Protoheme + 0.16103 L-proline + Protein biosynthesis + 0.0079397 Putrescine + 0.0079397 Pyridoxal 5-phosphate + 0.0079397 Ubiquinone-8 + 0.0079397 Riboflavin + RNA transcription + 0.21675 L-serine + 0.0079397 Siroheme + 0.0079397 sulfate + 0.0079397 Spermidine + 0.0079397 5,6,7,8-Tetrahydrofolate + 0.0079397 Thiamine diphosphate + 0.18684 L-threonine + 0.054496 L-tryptophan + 0.11104 L-tyrosine + 0.0018061 Undecaprenyl diphosphate + 0.028225 UTP + 0.30772 L-valine + 0.0079397 Zinc → 0.0072242 Peptidoglycan polymer (n-1 subunits) + 41.257 ADP + 0.0079397 apoprotein + Produced biomass + 0.0079397 Cobinamide + 0.0079397 5,6-Dimethylbenzimidazole + 45.354 H2O + 41.2491 phosphate + 0.18489 Diphosphate in the cytosol. bio1, no gene assigned.
- H+ [periplasm] + Menaquinol 8 [cytosol] + Trimethylamine N-oxide [periplasm] → H2O [periplasm] + Menaquinone 8 [cytosol] + trimethylamine [periplasm]. Trimethylamine N-oxide reductase menaquinol 8 (extracellular) irreversible, periplasmatic, no gene assigned.
- 2-Demethylmenaquinol 8 [cytosol] + H+ [periplasm] + Trimethylamine N-oxide [periplasm] ⇌ 2-Demethylmenaquinone 8 [cytosol] + H2O [periplasm] + trimethylamine [periplasm]. Trimethylamine N-oxide reductase demethylmenaquinol 8 (extracellular), periplasmatic, no gene assigned.
- 2-Demethylmenaquinone 8 + H+ + NADH → 2-Demethylmenaquinol 8 + NAD+ in the cytosol. NADH dehydrogenase (demethylmenaquinone-8 & 0 protons) (EC 1.6.5.3), encoded by UUS_RS0100355 or UUS_RS0108905.